Bisphenol degradation in Methylococcus capsulatus (strain ATCC 33009 / NCIMB 11132 / Bath)
Subsystem of Path2Models BMID000000141026, a genome-scale metabolic model of Methylococcus capsulatus (strain ATCC 33009 / NCIMB 11132 / Bath). It holds 4 reactions and 1 gene.
The model assigns no subsystems; reactions are grouped by the KEGG pathway of their KEGG reaction, so a group may be only a fragment of its pathway. Arrows are two-way because the pipeline did not curate directions.

1. R06883 (MNXR16964_i), EC 1.14.-.-
   H2O + 1,2-bis(4-hydroxyphenyl)propan-2-ol + NAD(+) ⇌ H(+) + NADH(2-) + bisphenol A + dioxygen  (intracellular)
   Genes: sdmA
   KEGG R06883

2. R06888 (MNXR16969_i), EC 1.14.-.-
   H2O + 2,3-Bis(4-hydroxyphenyl)-1,2-propanediol + NAD(+) ⇌ H(+) + NADH(2-) + 2,2-bis(4-hydroxyphenyl)-1-propanol + dioxygen  (intracellular)
   Genes: sdmA
   KEGG R06888

3. R09102 (MNXR18597_i), EC 1.14.-.-
   Bis(4-hydroxyphenyl)methane ⇌ Bis(4-hydroxyphenyl)methanol  (intracellular)
   Genes: sdmA
   KEGG R09102

4. R09104 (MNXR18599_i), EC 1.14.-.-
   4,4'-Dihydroxybenzophenone ⇌ 4-Hydroxyphenyl-4-hydroxybenzoate  (intracellular)
   Genes: sdmA
   KEGG R09104